Cardiolipin Biosynthesis CL(16:1(9Z)/18:4(6Z,9Z,12Z,15Z)/16:0/22:5(4Z,7Z,10Z,13Z,16Z)) (SMP0210420)

Organism: Homo sapiens
Category: Metabolic

Summary
Cardiolipin (CL) is an important component of the inner mitochondrial membrane where it constitutes about 20% of the total lipid composition. It is essential for the optimal function of numerous enzymes that are involved in mitochondrial energy metabolism (Wikipedia). Cardiolipin biosynthesis occurs mainly in the mitochondria, but there also exists an alternative synthesis route for CDP-diacylglycerol that takes place in the endoplasmic reticulum. This second route may supplement this pathway. All membrane-localized enzymes are coloured dark green in the image. First, dihydroxyacetone phosphate (or glycerone phosphate) from glycolysis is used by the cytosolic enzyme glycerol-3-phosphate dehydrogenase [NAD(+)] to synthesize sn-glycerol 3-phosphate. Second, the mitochondrial outer membrane enzyme glycerol-3-phosphate acyltransferase esterifies an acyl-group to the sn-1 position of sn-glycerol 3-phosphate to form 1-acyl-sn-glycerol 3-phosphate (lysophosphatidic acid or LPA). Third, the enzyme 1-acyl-sn-glycerol-3-phosphate acyltransferase converts LPA into phosphatidic acid (PA or 1,2-diacyl-sn-glycerol 3-phosphate) by esterifying an acyl-group to the sn-2 position of the glycerol backbone. PA is then transferred to the inner mitochondrial membrane to continue cardiolipin synthesis. Fourth, magnesium-dependent phosphatidate cytidylyltransferase catalyzes the conversion of PA into CDP-diacylglycerol. Fifth, CDP-diacylglycerol--glycerol-3-phosphate 3-phosphatidyltransferase synthesizes phosphatidylglycerophosphate (PGP). Sixth, phosphatidylglycerophosphatase and protein-tyrosine phosphatase dephosphorylates PGP to form phosphatidylglycerol (PG). Last, cardiolipin synthase catalyzes the synthesis of cardiolipin by transferring a phosphatidyl group from a second CDP-diacylglycerol to PG. It requires a divalent metal cation cofactor.

Reactions among these elements
1. Dihydroxyacetone phosphate + NADH => Glycerol 3-phosphate + NAD; enzyme: Glycerol-3-phosphate dehydrogenase [NAD(+)], cytoplasmic (GPD1)
2. LysoPA(16:1(9Z)/0:0) + Stearidonoyl-CoA => Coenzyme A + PA(16:1(9Z)/18:4(6Z,9Z,12Z,15Z)); enzyme: 1-Acyl-sn-glycerol-3-phosphate acyltransferase epsilon

Proteins
Glycerol-3-phosphate dehydrogenase [NAD(+)], cytoplasmic (GPD1, P21695); 1-Acyl-sn-glycerol-3-phosphate acyltransferase epsilon (AGPAT5, Q9NUQ2); Phosphatidate cytidylyltransferase 2 (CDS2, O95674); CDP-diacylglycerol--glycerol-3-phosphate 3-phosphatidyltransferase, mitochondrial (PGS1, Q32NB8); Phosphatidylglycerophosphatase and protein-tyrosine phosphatase 1 (PTPMT1, Q8WUK0); Cardiolipin synthase (CRLS1, Q9UJA2); Glycerol-3-phosphate acyltransferase

Genes in the diagram
GPAM

Metabolites
CDP-DG(16:0/22:5(4Z,7Z,10Z,13Z,16Z)); Coenzyme A; Cytidine monophosphate; Cytidine triphosphate; Dihydroxyacetone phosphate; Glycerol 3-phosphate; Hydrogen Ion; LysoPA(16:1(9Z)/0:0); NAD; NADH; PA(16:1(9Z)/18:4(6Z,9Z,12Z,15Z)); PG(16:0/16:0); Phosphate; Pyrophosphate; Stearidonoyl-CoA; Water

References
PMID 16678169, PMID 21173190, PMID 22409430, PMID 18238778, PMID 24549054, PMID 7772607, PMID 14702039, PMID 17974005